NT5001 (franciscozorrilla/melanie_screen_GEMs): Glycine, serine and threonine metabolism
Organism: an organism or community that the file does not name
4 reactions and 2 genes.
The model file names no subsystems; reactions are grouped by the subsystem or pathway that their identifiers have in BiGG, VMH, KEGG or MetaCyc, so a group may be only a fragment of its pathway.

reaction | equation | compartment | EC | gene rule | PMID
BETALDHx: Betaine-aldehyde dehydrogenase | Betaine aldehyde + H2O + Nicotinamide adenine dinucleotide → Glycine betaine + 2 H+ + Nicotinamide adenine dinucleotide - reduced | cytosol | 1.2.1.8 | - | -
GCCa: Glycine-cleavage complex | Glycine + H+ + Lipoylprotein → CO2 + S Aminomethyldihydrolipoylprotein | cytosol | 1.4.4.2 | NZ_AP025240_1_1211 or (NZ_AP025240_1_1211 and NZ_AP025240_1_1549) | -
LPD5: Dihydrolipoamide dehydrogenase | Nicotinamide adenine dinucleotide + Dihydrolipoyl carrier protein LarG → H+ + Nicotinamide adenine dinucleotide - reduced + Lipoyl carrier protein LarG | cytosol | - | NZ_AP025240_1_1549 or (NZ_AP025240_1_1211 and NZ_AP025240_1_1549) | -
OBDHc: 2-Oxobutanoate dehydrogenase, cytosolic | 2-Oxobutanoate + Coenzyme A + Nicotinamide adenine dinucleotide → CO2 + Nicotinamide adenine dinucleotide - reduced + Propanoyl-CoA | cytosol | - | NZ_AP025240_1_1211 | -